Path2Models BMID000000141159: genome-scale metabolic model of Bacteroides fragilis (strain YCH46)
Generated automatically from KEGG and MetaCyc with the SuBliMinaL Toolbox for the Path2Models project (PMID 24180668). The file also holds 902 placeholder transport steps without genes, one for each metabolite, which are not listed.

The model has 893 reactions, 1746 metabolites and 571 genes. Metabolites by compartment: intracellular 857, extracellular 856, biomass 33.
The model assigns no subsystems; reactions are grouped by the KEGG pathway of their KEGG reaction, so a group may be only a fragment of its pathway. Arrows are two-way because the pipeline did not curate directions.

Subsystems (reactions, genes):
- Purine metabolism: 82, 63
- Pyrimidine metabolism: 65, 45
- Fatty acid biosynthesis: 42, 14
- Glycolysis / Gluconeogenesis: 36, 40
- Amino sugar and nucleotide sugar metabolism: 35, 51
- Pyruvate metabolism: 33, 39
- Arginine and proline metabolism: 33, 25
- Alanine, aspartate and glutamate metabolism: 28, 33
- Phenylalanine, tyrosine and tryptophan biosynthesis: 28, 20
- One carbon pool by folate: 27, 15
- Cysteine and methionine metabolism: 27, 22
- Citrate cycle (TCA cycle): 26, 30
- Carbon fixation pathways in prokaryotes: 26, 45
- Porphyrin and chlorophyll metabolism: 26, 20
- Valine, leucine and isoleucine biosynthesis: 24, 10
- Folate biosynthesis: 24, 12
- Glycine, serine and threonine metabolism: 23, 26
- Methane metabolism: 22, 29
- Glyoxylate and dicarboxylate metabolism: 22, 22
- Aminoacyl-tRNA biosynthesis: 22, 22
- Reactions with no subsystem: 21, 35
- Carbon fixation in photosynthetic organisms: 20, 20
- Fructose and mannose metabolism: 19, 21
- Starch and sucrose metabolism: 19, 26
- Galactose metabolism: 19, 20
- Pentose phosphate pathway: 18, 18
- Nicotinate and nicotinamide metabolism: 18, 10
- Valine, leucine and isoleucine degradation: 17, 15
- Pantothenate and CoA biosynthesis: 17, 13
- Histidine metabolism: 16, 15
- Vitamin B6 metabolism: 16, 7
- Lysine biosynthesis: 15, 15
- Terpenoid backbone biosynthesis: 15, 11
- Biotin metabolism: 15, 10
- Glycerophospholipid metabolism: 14, 10
- Peptidoglycan biosynthesis: 14, 11
- Propanoate metabolism: 13, 15
- Nitrogen metabolism: 12, 14
- Lipopolysaccharide biosynthesis: 12, 12
- Ubiquinone and other terpenoid-quinone biosynthesis: 11, 9
- Pentose and glucuronate interconversions: 9, 10
- Riboflavin metabolism: 9, 5
- Sulfur metabolism: 8, 8
- Cyanoamino acid metabolism: 8, 13
- Selenocompound metabolism: 8, 8
- Thiamine metabolism: 8, 7
- D-Glutamine and D-glutamate metabolism: 7, 11
- Butanoate metabolism: 7, 13
- Glutathione metabolism: 6, 7
- Taurine and hypotaurine metabolism: 6, 9
- Tyrosine metabolism: 6, 7
- Phenylalanine metabolism: 6, 6
- Phosphonate and phosphinate metabolism: 6, 9
- Streptomycin biosynthesis: 6, 16
- Lipoic acid metabolism: 6, 3
- Inositol phosphate metabolism: 5, 3
- Biosynthesis of unsaturated fatty acids: 5, 7
- C5-Branched dibasic acid metabolism: 5, 7
- Sphingolipid metabolism: 5, 14
- Lysine degradation: 4, 3
- Polyketide sugar unit biosynthesis: 4, 12
- Glycerolipid metabolism: 4, 6
- Glycosaminoglycan degradation: 4, 10
- Glucosinolate biosynthesis: 3, 1
- Polycyclic aromatic hydrocarbon degradation: 3, 2
- Naphthalene degradation: 3, 2
- Fatty acid degradation: 2, 4
- Geraniol degradation: 2, 2
- Novobiocin biosynthesis: 2, 4
- Isoquinoline alkaloid biosynthesis: 2, 3
- Tropane, piperidine and pyridine alkaloid biosynthesis: 2, 3
- Benzoate degradation: 2, 2
- beta-Alanine metabolism: 2, 3
- D-Alanine metabolism: 2, 2
- Arachidonic acid metabolism: 2, 1
- Chloroalkane and chloroalkene degradation: 2, 1
- Aminobenzoate degradation: 2, 2
- Primary bile acid biosynthesis: 2, 1
- Glycosphingolipid biosynthesis - ganglio series: 2, 9
- Retinol metabolism: 2, 1
- Ascorbate and aldarate metabolism: 1, 3
- Biosynthesis of siderophore group nonribosomal peptides: 1, 1
- Benzoxazinoid biosynthesis: 1, 1
- Butirosin and neomycin biosynthesis: 1, 3
- Biosynthesis of vancomycin group antibiotics: 1, 3
- Tetracycline biosynthesis: 1, 2
- Aflatoxin biosynthesis: 1, 2
- Fatty acid elongation: 1, 3
- Zeatin biosynthesis: 1, 2
- N-Glycan biosynthesis: 1, 1
- Phenylpropanoid biosynthesis: 1, 6
- Penicillin and cephalosporin biosynthesis: 1, 1
- Biosynthesis of ansamycins: 1, 1
- Ethylbenzene degradation: 1, 1

Biomass reaction BIOMASS_REACTION: glycine + L-tyrosine zwitterion + L-aspartate(1-) + L-lysinium(1+) + L-threonine zwitterion + L-isoleucine zwitterion + L-leucine zwitterion + L-valine zwitterion + L-argininium(1+) + L-asparagine zwitterion + glutamate(1-) + L-glutamine zwitterion + L-proline + L-histidine zwitterion + L-alanine zwitterion + L-serine + L-cysteine zwitterion + L-methionine zwitterion + L-phenylalanine + L-tryptophan zwitterion + AMP + GMP(3-) + CMP + UMP(2-) + dAMP + dGMP(2-) + dCMP(2-) + dTMP + glycogen + ATP => ADP + phosphate + biomass